Amino sugar and nucleotide sugar metabolism - Blautia producta
KEGG pathway bpro00520
Organism: Blautia producta (Prokaryotes > Bacteria > Clostridia > Blautia)
Projected from a reference pathway through KEGG orthologs, so not all of it need apply to this organism.
Class: Metabolism > Glycan biosynthesis and metabolism

UDP-Gal biosynthesis, Gal => UDP-Gal (module M00554, complete in this genome)
1) alpha-D-Galactose => alpha-D-Galactose 1-phosphate. ATP + alpha-D-Galactose <=> ADP + alpha-D-Galactose 1-phosphate (R01092, EC 2.7.1.6). Catalysed by galactokinase: galK_1 (PMF13cell1_00625), galK_2 (PMF13cell1_01184), galK_3 (PMF13cell1_04381).
2) alpha-D-Galactose 1-phosphate <=> UDP-alpha-D-galactose. UDP-glucose + alpha-D-Galactose 1-phosphate <=> D-Glucose 1-phosphate + UDP-alpha-D-galactose (R00955, EC 2.7.7.12). Catalysed by UDPglucose--hexose-1-phosphate uridylyltransferase: galT (PMF13cell1_04380).

UDP-Galf biosynthesis, UDP-Glc => UDP-Galf (module M01004, complete in this genome)
1) UDP-glucose <=> UDP-alpha-D-galactose (R00291, EC 5.1.3.2). Catalysed by UDP-glucose 4-epimerase: lnpD (PMF13cell1_05339).
2) UDP-alpha-D-galactose <=> UDP-alpha-D-galactofuranose (R00505, EC 5.4.99.9). Catalysed by UDP-galactopyranose mutase: glf (PMF13cell1_04986).

UDP-MurNAc biosynthesis, Fru-6P => UDP-MurNAc (module M00995, partly present)
1) D-Fructose 6-phosphate => D-Glucosamine 6-phosphate. L-Glutamine + D-Fructose 6-phosphate <=> L-Glutamate + D-Glucosamine 6-phosphate (R00768, EC 2.6.1.16). Catalysed by glutamine---fructose-6-phosphate transaminase (isomerizing): glmS_1 (PMF13cell1_02425).
2) D-Glucosamine 6-phosphate <=> alpha-D-Glucosamine 1-phosphate. alpha-D-Glucosamine 1-phosphate <=> D-Glucosamine 6-phosphate (R02060, EC 5.4.2.10). Catalysed by phosphoglucosamine mutase: glmM (PMF13cell1_02436).
3) alpha-D-Glucosamine 1-phosphate => N-Acetyl-alpha-D-glucosamine 1-phosphate. Acetyl-CoA + alpha-D-Glucosamine 1-phosphate <=> CoA + N-Acetyl-alpha-D-glucosamine 1-phosphate (R05332, EC 2.3.1.157). Catalysed by glucosamine-1-phosphate N-acetyltransferase: glmU_2 (PMF13cell1_04569).
4) N-Acetyl-alpha-D-glucosamine 1-phosphate => UDP-N-acetyl-alpha-D-glucosamine. Reaction R00416. No gene is listed for this step.
5) UDP-N-acetyl-alpha-D-glucosamine => UDP-N-acetyl-3-(1-carboxyvinyl)-D-glucosamine. Phosphoenolpyruvate + UDP-N-acetyl-alpha-D-glucosamine <=> UDP-N-acetyl-3-(1-carboxyvinyl)-D-glucosamine + Orthophosphate (R00660, EC 2.5.1.7). Catalysed by UDP-N-acetylglucosamine 1-carboxyvinyltransferase: murAB (PMF13cell1_01405), murAA (PMF13cell1_04921).
6) UDP-N-acetyl-3-(1-carboxyvinyl)-D-glucosamine => UDP-N-acetylmuramate. UDP-N-acetylmuramate + NAD+ <=> UDP-N-acetyl-3-(1-carboxyvinyl)-D-glucosamine + NADH + H+ (R03191, EC 1.3.1.98). Catalysed by UDP-N-acetylmuramate dehydrogenase: murB (PMF13cell1_01929). Alternatively: UDP-N-acetylmuramate + NADP+ <=> UDP-N-acetyl-3-(1-carboxyvinyl)-D-glucosamine + NADPH + H+ (R03192, EC 1.3.1.98). Catalysed by UDP-N-acetylmuramate dehydrogenase: murB.

UDP-Glc biosynthesis, Glc => UDP-Glc (module M00549, partly present)
1) alpha-D-Glucose => alpha-D-Glucose 6-phosphate. ATP + alpha-D-Glucose <=> ADP + alpha-D-Glucose 6-phosphate (R01786, EC 2.7.1.2). Catalysed by glucokinase: glcK_1 (PMF13cell1_00799), glcK_3 (PMF13cell1_04845), glcK_4 (PMF13cell1_05332).
2) alpha-D-Glucose 6-phosphate <=> D-Glucose 1-phosphate. D-Glucose 1-phosphate <=> alpha-D-Glucose 6-phosphate (R00959, EC 5.4.2.2). Catalysed by phosphoglucomutase: pgcA (PMF13cell1_02484); phosphomannomutase / phosphoglucomutase: algC (PMF13cell1_03479).
3) D-Glucose 1-phosphate <=> UDP-glucose. Reaction R00289. No gene is listed for this step.

Further reactions
UDP-glucose => UDP-glucuronate. UDP-glucose + H2O + 2 NAD+ <=> UDP-glucuronate + 2 NADH + 2 H+ (R00286, EC 1.1.1.22). Catalysed by UDPglucose 6-dehydrogenase: ugd_1 (PMF13cell1_00158), ugd_2 (PMF13cell1_05067).
D-Mannose 6-phosphate <=> D-Mannose 1-phosphate (R01818, EC 5.4.2.8). Catalysed by phosphomannomutase / phosphoglucomutase: algC.
D-Glucosamine 6-phosphate => D-Fructose 6-phosphate. D-Glucosamine 6-phosphate + H2O <=> D-Fructose 6-phosphate + Ammonia (R00765, EC 3.5.99.6). Catalysed by glucosamine-6-phosphate deaminase: nagB_2 (PMF13cell1_01616), nagB_3 (PMF13cell1_05343).
UDP-N-acetyl-alpha-D-glucosamine <=> UDP-N-acetyl-D-mannosamine (R00420, EC 5.1.3.14). Catalysed by UDP-N-acetylglucosamine 2-epimerase (non-hydrolysing): mnaA (PMF13cell1_00160).
N-Acetyl-D-glucosamine <=> N-Acetyl-D-mannosamine (R01207, EC 5.1.3.8). Catalysed by N-acylglucosamine 2-epimerase: PMF13cell1_00841.
N-Acetyl-D-mannosamine 6-phosphate <=> N-Acetyl-D-glucosamine 6-phosphate. N-Acetyl-D-glucosamine 6-phosphate <=> N-Acetyl-D-mannosamine 6-phosphate (R02087, EC 5.1.3.9). Catalysed by N-acylglucosamine-6-phosphate 2-epimerase: nanE (PMF13cell1_01602).
N-Acetyl-D-glucosamine 6-phosphate => D-Glucosamine 6-phosphate. N-Acetyl-D-glucosamine 6-phosphate + H2O <=> D-Glucosamine 6-phosphate + Acetate (R02059, EC 3.5.1.25). Catalysed by N-acetylglucosamine-6-phosphate deacetylase: nagA_1 (PMF13cell1_01601).
Chitobiose => N-Acetyl-D-glucosamine. Chitobiose + H2O <=> 2 N-Acetyl-D-glucosamine (R00022, EC 3.2.1.52). Catalysed by beta-N-acetylhexosaminidase: nagZ (PMF13cell1_00328).
Chitobiose => N-Acetyl-D-glucosamine + N-Acetyl-alpha-D-glucosamine 1-phosphate. Chitobiose + Orthophosphate <=> N-Acetyl-D-glucosamine + N-Acetyl-alpha-D-glucosamine 1-phosphate (R09942, EC 2.4.1.280). Catalysed by N,N'-diacetylchitobiose phosphorylase: chbP (PMF13cell1_02967).
alpha-D-Glucose 6-phosphate <=> beta-D-Fructose 6-phosphate (R02740, EC 5.3.1.9). Catalysed by glucose-6-phosphate isomerase: pgi_1 (PMF13cell1_00592), pgi_2 (PMF13cell1_01051).
alpha-D-Glucose 6-phosphate <=> D-Fructose 6-phosphate (R13199, EC 5.3.1.9). Catalysed by glucose-6-phosphate isomerase: pgi_1, pgi_2.
D-Glucose 1-phosphate <=> ADP-glucose. ATP + D-Glucose 1-phosphate <=> Diphosphate + ADP-glucose (R00948, EC 2.7.7.27). Catalysed by glucose-1-phosphate adenylyltransferase: glgC_1 (PMF13cell1_00047), glgC_2 (PMF13cell1_00048).
D-Glucose 1-phosphate => dTDP-glucose. dTTP + D-Glucose 1-phosphate <=> Diphosphate + dTDP-glucose (R02328, EC 2.7.7.24). Catalysed by glucose-1-phosphate thymidylyltransferase: rmlA (PMF13cell1_04309).
1,4-beta-D-Xylan => D-Xylose. D-Xylose + 1,4-beta-D-Xylan <=> 1,4-beta-D-Xylan + H2O (R01433, EC 3.2.1.37). Catalysed by xylan 1,4-beta-xylosidase: PMF13cell1_00934, xynB_1 (PMF13cell1_01781), PMF13cell1_02038.
UDP-L-arabinose <=> UDP-L-arabinofuranose (R09009, EC 5.4.99.9). Catalysed by UDP-galactopyranose mutase: glf.
D-Fructose => D-Fructose 6-phosphate. ATP + D-Fructose <=> ADP + D-Fructose 6-phosphate (R00760, EC 2.7.1.4). Catalysed by fructokinase: scrK (PMF13cell1_00812).

Modules complete in this genome
UDP-Gal biosynthesis, Gal => UDP-Gal (M00554)
UDP-Galf biosynthesis, UDP-Glc => UDP-Galf (M01004)
